One subsystem of KBase model GCF_000025005.1, a genome-scale metabolic model of Thermobaculum terrenum ATCC BAA-798: 3 reactions and 2 genes.
The model file names no subsystems; reactions are grouped by the subsystem or pathway that their identifiers have in BiGG, VMH, KEGG or MetaCyc, so a group may be only a fragment of its pathway.

1. UDP-N-acetylmuramate:L-alanine ligase (ADP-forming), EC 6.3.2.8
   ATP + L-Alanine + UDP-MurNAc => ADP + Phosphate + H+ + UDP-N-acetylmuramoyl-L-alanine  (cytosol)
   Genes: TTER_RS08175

2. UDP-N-acetylmuramoyl-L-alanine:D-glutamate ligase(ADP-forming), EC 6.3.2.9
   ATP + D-Glutamate + UDP-N-acetylmuramoyl-L-alanine => ADP + Phosphate + H+ + UDP-N-acetylmuramoyl-L-alanyl-D-glutamate  (cytosol)
   Genes: TTER_RS08190

3. glutamate racemase, EC 5.1.1.3
   L-Glutamate => D-Glutamate  (cytosol)

Genes: TTER_RS08175, TTER_RS08190

Subsystem: D-Glutamine and D-glutamate metabolism